AGORA2 Escherichia coli 2726950: Histidine metabolism
Organism: Escherichia coli 2726950
16 reactions and 17 genes.

- ATP + 5-Phospho-alpha-D-ribose 1-diphosphate -> Diphosphate + 1-(5-Phosphoribosyl)-ATP in the cytosol. ATP phosphoribosyltransferase (EC 2.4.2.17), encoded by 1116123.3.2489_1.peg. MetaNetX MNXR68424.
- Water + 1-(5-Phosphoribosyl)-ATP -> proton + Diphosphate + 1-(5-Phosphoribosyl)-AMP in the cytosol. phosphoribosyl-ATP pyrophosphatase (EC 3.6.1.31), encoded by 1116123.3.2496_5_4.peg. MetaNetX MNXR4426.
- Water + 1-(5-Phosphoribosyl)-AMP -> 1-(5-Phosphoribosyl)-5-[(5-phosphoribosylamino)methylideneamino]imidazole-4-carboxamide in the cytosol. phosphoribosyl-AMP cyclohydrolase (EC 3.5.4.19), encoded by 1116123.3.2496_5_4.peg. MetaNetX MNXR4424.
- 1-(5-Phosphoribosyl)-5-[(5-phosphoribosylamino)methylideneamino]imidazole-4-carboxamide <-> 5-[(5-phospho-1-deoxyribulos-1-ylamino)methylideneamino]-1-(5-phosphoribosyl)imidazole-4-carboxamide in the cytosol. 1-(5-phosphoribosyl)-5-[(5-phosphoribosylamino)methylideneamino)imidazole-4-carboxamide isomerase (EC 5.3.1.16), encoded by 1116123.3.2494_6.peg. MetaNetX MNXR4439.
- L-glutamine + 5-[(5-phospho-1-deoxyribulos-1-ylamino)methylideneamino]-1-(5-phosphoribosyl)imidazole-4-carboxamide -> 5-Amino-1-(5-Phospho-D-ribosyl)imidazole-4-carboxamide + D-erythro-1-(Imidazol-4-yl)glycerol 3-phosphate + L-glutamate + proton in the cytosol. Imidazole-glycerol-3-phosphate synthase (EC 2.4.2.-), encoded by 1116123.3.2493_7.peg. MetaNetX MNXR31741.
- D-erythro-1-(Imidazol-4-yl)glycerol 3-phosphate -> Water + 3-(Imidazol-4-yl)-2-oxopropyl phosphate in the cytosol. imidazoleglycerol-phosphate dehydratase (EC 4.2.1.19), encoded by 1116123.3.2492_11_8.peg. MetaNetX MNXR3090.
- 2-Oxoglutarate + L-Histidinol phosphate <-> L-glutamate + 3-(Imidazol-4-yl)-2-oxopropyl phosphate in the cytosol. Histidinol-phosphate aminotransferase (EC 2.6.1.9), encoded by 1116123.3.2491_9.peg. MetaNetX MNXR31722.
- N-Formimidoyl-L-glutamate + Water + proton -> Formamide + L-glutamate in the cytosol. formimidoylglutamase (EC 3.5.3.8), encoded by EC2726950_RS23380. MetaNetX MNXR33152.
- Water + L-Histidinol phosphate -> L-Histidinol + hydrogenphosphate in the cytosol. histidinol-phosphatase (EC 3.1.3.15), encoded by 1116123.3.2492_11_8.peg. MetaNetX MNXR2969.
- Water + L-Histidinol + 2 Nicotinamide adenine dinucleotide -> 3 proton + L-histidine + 2 Nicotinamide adenine dinucleotide - reduced in the cytosol. histidinol dehydrogenase (EC 1.1.1.23), encoded by 1116123.3.2490_15.peg. MetaNetX MNXR2968.
- proton + L-histidine -> Carbon dioxide + Histamine in the cytosol. Histidine Decarboxylase (EC 4.1.1.22, 4.1.1.28), encoded by WP_001005586.1 or EC2726950_RS23170. Rhea 20843; KEGG R01167; MetaNetX MNXR100581.
- L-Histidinol + Nicotinamide adenine dinucleotide <-> proton + L-Histidinal + Nicotinamide adenine dinucleotide - reduced in the cytosol. L-histidinol:NAD+ oxidoreductase, encoded by (EC2726950_RS12865 or WP_001737303.1) or (WP_001737303.1 or EC2726950_RS12865). MetaNetX MNXR58251.
- Water + L-Histidinal + Nicotinamide adenine dinucleotide -> 2 proton + L-histidine + Nicotinamide adenine dinucleotide - reduced in the cytosol. L-histidinal:NAD+ oxidoreductase, encoded by (EC2726950_RS12865 or WP_001737303.1) or (EC2726950_RS12865 or WP_001737303.1). MetaNetX MNXR59227.
- Water + imidazole-4-acetaldehyde + Nicotinamide adenine dinucleotide -> 2 proton + imidazol-4-ylacetate + Nicotinamide adenine dinucleotide - reduced in the cytosol. Imidazole Acetaldeyde Dehydrogenase (EC 1.2.1.3), encoded by WP_000153502.1 or WP_001414278.1. Rhea 31062; KEGG R04065; MetaNetX MNXR95745.
- Water + Indole-3-acetamide -> indole-3-acetate + Ammonium in the cytosol. iad[c] amidohydrolase (EC 3.5.1.4), encoded by EC2726950_RS02655. MetaNetX MNXR81679.
- Water + N-Formyl-L-aspartate <-> L-aspartate + Formate in the cytosol. N-Formyl-L-aspartate amidohydrolase, encoded by WP_001737222.1 or EC2726950_RS11165.